Path2Models BMID000000140483: Thiamine metabolism
Organism: Yersinia pseudotuberculosis serotype IB (strain PB1/+)
12 reactions and 16 genes.
The model assigns no subsystems; reactions are grouped by the KEGG pathway of their KEGG reaction, so a group may be only a fragment of its pathway. Arrows are two-way because the pipeline did not curate directions.

1. L-cysteine:[ThiI] sulfurtransferase, EC 2.8.1.7
   L-cysteine zwitterion + [Enzyme]-cysteine <-> L-alanine zwitterion + [Enzyme]-S-sulfanylcysteine  (intracellular)
   Genes: YPTS_0581 or YPTS_2128 or YPTS_2384 or YPTS_2967

2. R07461
   [Enzyme]-S-sulfanylcysteine + C15813 <-> C15814  (intracellular)
   Genes: YPTS_0984

3. ATP:4-amino-2-methyl-5-phosphomethylpyrimidine phosphotransferase, EC 2.7.4.7
   2-Methyl-4-amino-5-hydroxymethylpyrimidine diphosphate + ADP <-> ATP + 4-amino-2-methyl-5-phosphonatomethylpyrimidine(2-)  (intracellular)
   Genes: YPTS_2930 or MetaCyc_GHIH_3062_MONOMER

4. ATP:4-amino-5-hydroxymethyl-2-methylpyrimidine 5-phosphotransferase, EC 2.7.1.49
   H(+) + ADP + 4-amino-2-methyl-5-phosphonatomethylpyrimidine(2-) <-> ATP + 4-amino-5-hydroxymethyl-2-methylpyrimidine  (intracellular)
   Genes: YPTS_2930

5. R03472
   4-amino-5-hydroxymethyl-2-methylpyrimidine <-> 5-amino-1-(5-phosphonato-D-ribosyl)imidazol-3-ium  (intracellular)
   Genes: YPTS_0311

6. 2-methyl-4-amino-5-hydroxymethylpyrimidine-diphosphate:4-methyl-5-(2-phosphoethyl)-thiazole 2-methyl-4-aminopyridine-5-methenyltransferase, EC 2.5.1.3
   H(+) + 2-Methyl-4-amino-5-hydroxymethylpyrimidine diphosphate + 4-methyl-5-(2-phosphonatooxyethyl)thiazole(2-) <-> diphosphate(3-) + thiamine(1+) monophosphate(2-)  (intracellular)
   Genes: YPTS_0310 or MetaCyc_GHIH_407_MONOMER

7. ATP:[ThiS] adenylyltransferase, EC 2.7.7.73
   diphosphate(3-) + C15813 <-> C15810 + ATP  (intracellular)
   Genes: YPTS_0309

8. ATP:thiamin-phosphate phosphotransferase, EC 2.7.4.16
   ATP + thiamine(1+) monophosphate(2-) <-> ADP + Thiamine diphosphate  (intracellular)
   Genes: YPTS_0978 or MetaCyc_GHIH_1088_MONOMER

9. Thiamin diphosphate phosphohydrolase, EC 3.6.1.15
   H2O + Thiamine diphosphate <-> H(+) + thiamine(1+) monophosphate(2-) + phosphate  (intracellular)
   Genes: YPTS_0978

10. ATP:thiamine phosphotransferase, EC 2.7.1.89
   H(+) + thiamine(1+) monophosphate(2-) + ADP <-> ATP + Thiamine  (intracellular)
   Genes: YPTS_2534

11. thiamin monophosphate phosphohydrolase, EC 3.1.3.-
   H2O + thiamine(1+) monophosphate(2-) <-> phosphate + Thiamine  (intracellular)
   Genes: YPTS_2534

12. 1-Deoxy-D-xylulose-5-phosphate pyruvate-lyase (carboxylating), EC 2.2.1.7
   H(+) + pyruvate + D-glyceraldehyde 3-phosphate <-> CO(2) + 1-deoxy-D-xylulose 5-phosphate(2-)  (intracellular)
   Genes: YPTS_0980 or MetaCyc_GHIH_1090_MONOMER